# Homologous recombination - Pseudomonas sp. ATCC 13867
KEGG pathway pdr03440
Organism: Pseudomonas sp. ATCC 13867 (Prokaryotes > Bacteria > other Gammaproteobacteria > Pseudomonas)
Projected from a reference pathway through KEGG orthologs, so not all of it need apply to this organism.
Class: Genetic Information Processing > Replication and repair

## Genes
* H681_18605: single-stranded-DNA-specific exonuclease RecJ [K07462; EC 3.1.-.-]
* H681_02940: single-stranded DNA-binding protein [K03111]
* recF (H681_00015): recombination protein F [K03629]
* recO (H681_06750): DNA repair protein RecO [K03584]
* recR (H681_15250): recombination protein RecR [K06187]
* recA (H681_07745): recombinase A [K03553]
* H681_01035: DNA polymerase I [K02335; EC 2.7.7.7]
* ruvA (H681_17810): Holliday junction DNA helicase RuvA [K03550]
* ruvB (H681_17805): Holliday junction DNA helicase RuvB [K03551; EC 5.6.2.4]
* ruvC (H681_17815): Holliday junction resolvase [K01159; EC 3.1.21.10]
* H681_24280: ATP-dependent DNA helicase RecG [K03655; EC 5.6.2.4]
* H681_05945: exodeoxyribonuclease V subunit beta [K03582; EC 3.1.11.5]
* H681_05940: exodeoxyribonuclease V subunit gamma [K03583; EC 3.1.11.5]
* H681_05950: exodeoxyribonuclease V subunit alpha [K03581; EC 3.1.11.5]
* dnaE (H681_07635): DNA polymerase III subunit alpha [K02337; EC 2.7.7.7]
* H681_00010: DNA polymerase III subunit beta [K02338; EC 2.7.7.7]
* H681_15260: DNA polymerase III subunits gamma and tau [K02343; EC 2.7.7.7]
* holA (H681_03365): DNA polymerase III subunit delta [K02340; EC 2.7.7.7]
* H681_16015: DNA polymerase III subunit delta' [K02341; EC 2.7.7.7]
* H681_10855: DNA polymerase III subunit epsilon [K02342; EC 2.7.7.7]
* H681_17360: DNA polymerase III subunit epsilon [K02342; EC 2.7.7.7]
* H681_19045: DNA polymerase III subunit chi [K02339; EC 2.7.7.7]
* H681_02065: primosome assembly protein PriA [K04066; EC 5.6.2.4]
